Path2Models BMID000000142193: Butanoate metabolism
Organism: Streptococcus pneumoniae SPN994039
6 reactions and 11 genes.
The model assigns no subsystems; reactions are grouped by the KEGG pathway of their KEGG reaction, so a group may be only a fragment of its pathway. Arrows are two-way because the pipeline did not curate directions.

1. acetyl-CoA:acetoacetyl-CoA C-acetyltransferase (thioester-hydrolysing, carboxymethyl-forming) (MNXR2982_i), EC 2.3.3.10, 4.1.3.5
   H(+) + CoA + (3S)-3-hydroxy-3-methylglutaryl-CoA(5-) <-> acetoacetyl-CoA(4-) + H2O + acetyl-CoA(4-)  (intracellular)
   Genes: SPN994039_15060

2. Acetyl-CoA:formate C-acetyltransferase (MNXR4175_i), EC 1.97.1.4, 2.3.1.54
   CoA + pyruvate <-> acetyl-CoA(4-) + formate  (intracellular)
   Genes: SPN994039_02680 or SPN994039_04360 or SPN994039_10350 or SPN994039_10360 or SPN994039_10370 or SPN994039_10380

3. pyruvate:ferredoxin 2-oxidoreductase (CoA-acetylating) (MNXR56605_i), EC 1.2.7.-, 1.2.7.1
   H(+) + CO(2) + reduced ferredoxin + acetyl-CoA(4-) <-> CoA + oxidized ferredoxin + pyruvate  (intracellular)
   Genes: SPN994039_02680 or SPN994039_04360 or SPN994039_10350 or SPN994039_10360 or SPN994039_10370 or SPN994039_10380

4. pyruvate:pyruvate acetaldehydetransferase (decarboxylating) (MNXR392_i), EC 2.2.1.6, 4.1.3.18
   H(+) + 2 pyruvate <-> CO(2) + 2-acetyllactate  (intracellular)
   Genes: SPN994039_04230 or SPN994039_04240

5. 2-Acetolactate carboxy-lyase (MNXR391_i), EC 4.1.1.5
   H(+) + 2-acetyllactate <-> CO(2) + (R)-acetoin  (intracellular)
   Genes: SPN994039_12130

6. butanal:NAD+ oxidoreductase (CoA-acylating) (MNXR5687_i), EC 1.2.1.10, 1.2.1.57
   H(+) + NADH(2-) + butanoyl-CoA <-> butanal + CoA + NAD(+)  (intracellular)
   Genes: SPN994039_17770